Generated by homology with MetaCyc database (JunGeng/Microbiota-D3): glycerol degradation to butanol
Organism: Anaerobutyricum hallii DSM 3353
6 reactions and 8 genes.

reaction | equation | compartment | EC | gene rule | PMID
glyceraldehyde-3-phosphate dehydrogenase;NAD-dependent glyceraldehyde-3-phosphate dehydrogenase;NAD+-dependent glyceraldehyde-3-phosphate dehydrogenase;glyceraldehyde 3-phosphate dehydrogenase | D-glyceraldehyde 3-phosphate + NAD+ + phosphate <=> 3-phospho-D-glyceroyl-phosphate + NADH + H+ | system | 1.2.1.12 | gap [WP_005350605.1] | -
phosphoglycerate kinase;3-phosphoglycerate kinase | ATP + 3-phospho-D-glycerate <=> ADP + 3-phospho-D-glyceroyl-phosphate | system | 2.7.2.3 | KDJ91_RS00215 [WP_005344499.1] or KDJ91_RS04690 [WP_005350607.1] | -
2,3-bisphosphoglycerate-independent phosphoglycerate mutase;2,3-bisphosphoglycerate-dependent phosphoglycerate mutase;cofactor-independent phosphoglycerate mutase | 2-phospho-D-glycerate <=> 3-phospho-D-glycerate | system | 5.4.2.12 | gpmI [WP_005350611.1] | -
enolase;phosphoglycerate enolase;phosphopyruvate hydratase | 2-phospho-D-glycerate <=> phosphoenolpyruvate + H2O | system | 4.2.1.11 | eno [WP_005346694.1] or eno [WP_022170078.1] | -
pyruvate kinase | ADP + phosphoenolpyruvate + H+ => ATP + pyruvate | system | 2.7.1.40 | pyk [WP_005350754.1] or KDJ91_RS04020 [WP_005351249.1] | -
triose phosphate isomerase;D-glyceraldehyde-3-phosphate aldose-ketose-isomerase;triosephosphate isomerase;triose-phosphate isomerase | D-glyceraldehyde 3-phosphate <=> glycerone phosphate | system | 5.3.1.1 | KDJ91_RS00215 [WP_005344499.1] or tpiA [WP_005350609.1] | -